One subsystem of Path2Models BMID000000142489, a genome-scale metabolic model of Eubacterium siraeum V10Sc8a: 4 reactions and 3 genes.
The model assigns no subsystems; reactions are grouped by the KEGG pathway of their KEGG reaction, so a group may be only a fragment of its pathway. Arrows are two-way because the pipeline did not curate directions.

1. 5,6-Dihydrouracil amidohydrolase, EC 3.5.2.2
   H2O + 5,6-dihydrouracil ⇌ H(+) + N-carbamoyl-beta-alaninate  (intracellular)
   Genes: ES1_26130

2. S-adenosylmethioninamine:spermidine 3-aminopropyltransferase, EC 2.5.1.16, 2.5.1.22
   H(+) + 5'-S-methyl-5'-thioadenosine + spermine(4+) ⇌ spermidine(3+) + S-adenosylmethioninaminium  (intracellular)
   Genes: ES1_06410

3. beta-alanine:2-oxoglutarate aminotransferase, EC 2.6.1.19, 2.6.1.55
   3-oxopropanoate + L-glutamate ⇌ beta-alanine zwitterion + 2-oxoglutarate  (intracellular)
   Genes: ES1_26120

4. L-Alanine:3-oxopropanoate aminotransferase, EC 2.6.1.18
   3-oxopropanoate + L-alanine zwitterion ⇌ beta-alanine zwitterion + pyruvate  (intracellular)
   Genes: ES1_26120

Subsystem: beta-Alanine metabolism